AGORA2 Salmonella enterica subsp enterica serovar Dublin str HWS51: Vitamin B6 metabolism
Organism: Salmonella enterica subsp enterica serovar Dublin str HWS51
12 reactions and 14 genes.

- 3-Amino-2-oxopropyl phosphate + 1-deoxy-D-xylulose 5-phosphate -> 2 H2O + H+ + Pyridoxine 5-phosphate + phosphate in the cytosol. pyridoxine 5-phosphate synthase (EC 2.6.99.2), encoded by 687860.3.3040.peg. MetaNetX MNXR8716.
- O2 + Pyridoxine 5-phosphate -> Hydrogen peroxide + Pyridoxal 5-phosphate in the cytosol. Pyridoxine 5-Phosphate Oxidase (EC 1.4.3.5), encoded by 687860.3.654.peg. MetaNetX MNXR4138.
- NAD+ + Pyridoxine 5-phosphate -> H+ + NADH + Pyridoxal 5-phosphate in the cytosol. pyridoxine 5-phosphate oxidase (anaerboic (EC 1.4.3.5), no gene assigned.
- 4-Phospho-D-erythronate + NAD+ <-> H+ + NADH + 2-Oxo-3-hydroxy-4-phosphobutanoate in the cytosol. Erythronate 4-phosphate (4per) dehydrogenase (EC 1.1.1.290), encoded by 687860.3.1555_4.peg or 687860.3.4650_3.peg. MetaNetX MNXR4160.
- L-glutamate + 2-Oxo-3-hydroxy-4-phosphobutanoate <-> 2-Oxoglutarate + O-Phospho-4-hydroxy-L-threonine in the cytosol. O-Phospho-4-hydroxy-L-threonine:2-oxoglutarate aminotransferase (EC 2.6.1.52), encoded by 687860.3.2887.peg. MetaNetX MNXR32039.
- H2O + O-Phospho-4-hydroxy-L-threonine -> 4-Hydroxy-L-threonine + phosphate in the cytosol. 4-Hydroxy-L-threonine synthase (EC 4.2.3.1), encoded by BWD35_RS20835. MetaNetX MNXR239.
- NAD+ + O-Phospho-4-hydroxy-L-threonine <-> 2-Amino-3-oxo-4-phosphonooxybutyrate + H+ + NADH in the cytosol. NAD-dependent threonine 4-phosphate dehydrogenase (EC 1.1.1.262), encoded by 687860.3.4068_6.peg. MetaNetX MNXR85368.
- Glyceraldehyde 3-phosphate + L-glutamine + D-ribulose 5-phosphate(2-) -> L-glutamate + 3 H2O + H+ + phosphate + Pyridoxal 5-phosphate in the cytosol. Pyridoxine biosynthesis glutamine amidotransferase (EC 2.4.2.-), no gene assigned. MetaNetX MNXR79873.
- ATP + Pyridoxamine -> ADP + H+ + Pyridoxamine 5-phosphate in the cytosol. Pyridoxamine Kinase (EC 2.7.1.35), encoded by BWD35_RS11550 or BWD35_RS07000 or BWD35_RS11545. Rhea 25107; KEGG R02493; MetaNetX MNXR103357.
- H2O + O2 + Pyridoxamine 5-phosphate -> Hydrogen peroxide + Ammonium + Pyridoxal 5-phosphate in the cytosol. Pyridoxamine 5-Phosphate Oxidase (EC 1.4.3.5), encoded by BWD35_RS11535. MetaNetX MNXR84084.
- ATP + Pyridoxal -> ADP + H+ + Pyridoxal 5-phosphate in the cytosol. Pyridoxal Kinase (EC 2.7.1.35), encoded by 687860.3.3195_11.peg or 687860.3.651_11.peg or 687860.3.652_11.peg. Rhea 10227; KEGG R00174; MetaNetX MNXR103361.
- ATP + Pyridoxine -> ADP + H+ + Pyridoxine 5-phosphate in the cytosol. Pyridoxine Kinase (EC 2.7.1.35), encoded by BWD35_RS07000 or BWD35_RS11550 or BWD35_RS11545. Rhea 25111; KEGG R01909; MetaNetX MNXR103362.